iFap484 (SophiaSantos/DesignOptimizationMicrobialCommunities): Purine and Pyrimidine Biosynthesis
Organism: an organism or community that the file does not name
20 reactions.
The model file names no subsystems; reactions are grouped by the subsystem or pathway that their identifiers have in BiGG, VMH, KEGG or MetaCyc, so a group may be only a fragment of its pathway.

- Orotidine 5-phosphate + H+ -> UMP + CO2_CO2 in the cytosol. Orotidine-5'-phosphate decarboxylase (EC 4.1.1.23), no gene assigned.
- H2O_H2O + IMP_C10H13N4O8P <-> 5-Formamido-1-(5-phospho-D-ribosyl)imidazole-4-carboxamide in the cytosol. IMP cyclohydrolase (EC 2.1.2.3, 3.5.4.10), no gene assigned.
- 5-Amino-1-(5-Phospho-D-ribosyl)imidazole-4-carboxamide + 10-Formyltetrahydrofolate <-> 5-Formamido-1-(5-phospho-D-ribosyl)imidazole-4-carboxamide + 5,6,7,8-Tetrahydrofolate in the cytosol. Phosphoribosylaminoimidazolecarboxamide formyltransferase (EC 2.1.2.3), no gene assigned.
- 10-Formyltetrahydrofolate + N1-(5-Phospho-D-ribosyl)glycinamide <-> N2-Formyl-N1-(5-phospho-D-ribosyl)glycinamide + H+ + 5,6,7,8-Tetrahydrofolate in the cytosol. Phosphoribosylglycinamide formyltransferase (EC 2.1.2.2), no gene assigned.
- N2-Formyl-N1-(5-phospho-D-ribosyl)glycinamide + H2O_H2O + ATP + L-Glutamine -> H+ + 2-(Formamido)-N1-(5-phospho-D-ribosyl)acetamidine_C8H16N3O8P + L-Glutamate_C5H9NO4 + Phosphate_H3O4P + ADP_C10H15N5O10P2 in the cytosol. Phosphoribosylformylglycinamidine synthase (EC 6.3.5.3), no gene assigned.
- ATP + 5-Phospho-beta-D-ribosylamine + Glycine <-> H+ + Phosphate_H3O4P + ADP_C10H15N5O10P2 + N1-(5-Phospho-D-ribosyl)glycinamide in the cytosol. Phosphoribosylglycinamide synthase (EC 6.3.4.13), no gene assigned.
- Formate + ATP + N1-(5-Phospho-D-ribosyl)glycinamide -> N2-Formyl-N1-(5-phospho-D-ribosyl)glycinamide + H+ + Phosphate_H3O4P + ADP_C10H15N5O10P2 in the cytosol. GAR transformylase-T (EC 2.1.2, 2.1.2.-), no gene assigned.
- 2-(Formamido)-N1-(5-phospho-D-ribosyl)acetamidine_C8H16N3O8P + ATP -> 2 H+ + 5-amino-1-(5-phospho-D-ribosyl)imidazole_C8H14N3O7P + Phosphate_H3O4P + ADP_C10H15N5O10P2 in the cytosol. Phosphoribosylaminoimidazole synthase (EC 6.3.3.1), no gene assigned.
- ATP + 5-amino-1-(5-phospho-D-ribosyl)imidazole_C8H14N3O7P + Bicarbonate_CH2O3 -> 5-phosphoribosyl-5-carboxyaminoimidazole_C9H11N3O9P + H+ + Phosphate_H3O4P + ADP_C10H15N5O10P2 in the cytosol. Phosphoribosylaminoimidazole carboxylase (EC 6.3.4.18), no gene assigned.
- 5-amino-1-(5-phospho-D-ribosyl)imidazole-4-carboxylate <-> 5-phosphoribosyl-5-carboxyaminoimidazole_C9H11N3O9P in the cytosol. Phosphoribosylaminoimidazole carboxylase (mutase rxn) (EC 5.4.99.18), no gene assigned.
- H2O_H2O + NAD+_C21H27N7O14P2 + IMP_C10H13N4O8P -> H+ + Xanthosine 5-phosphate + NADH in the cytosol. IMP dehydrogenase (EC 1.1.1.205), no gene assigned.
- H2O_H2O + ATP + Xanthosine 5-phosphate + L-Glutamine -> AMP + 2 H+ + L-Glutamate_C5H9NO4 + GMP + Diphosphate_H4O7P2 in the cytosol. GMP synthase (EC 6.3.5.2), no gene assigned.
- Orotidine 5-phosphate + Diphosphate_H4O7P2 <-> Orotate + 5-Phospho-alpha-D-ribose 1-diphosphate in the cytosol. Orotate phosphoribosyltransferase (EC 2.4.2.10), no gene assigned.
- H2O_H2O + L-Glutamine + 5-Phospho-alpha-D-ribose 1-diphosphate -> L-Glutamate_C5H9NO4 + 5-Phospho-beta-D-ribosylamine + Diphosphate_H4O7P2 in the cytosol. Glutamine phosphoribosyldiphosphate amidotransferase (EC 2.4.2.14), no gene assigned.
- L-Aspartate + IMP_C10H13N4O8P + GTP -> GDP + 2 H+ + N6-(1,2-Dicarboxyethyl)-AMP + Phosphate_H3O4P in the cytosol. Adenylosuccinate synthase (EC 6.3.4.4), no gene assigned.
- N6-(1,2-Dicarboxyethyl)-AMP <-> Fumarate + AMP in the cytosol. Adenylsuccinate lyase (EC 4.3.2.2), no gene assigned.
- (S)-2-[5-Amino-1-(5-phospho-D-ribosyl)imidazole-4-carboxamido]succinate <-> Fumarate + 5-Amino-1-(5-Phospho-D-ribosyl)imidazole-4-carboxamide in the cytosol. Adenylosuccinate lyase (EC 4.3.2.2), no gene assigned.
- H2O_H2O + (S)-Dihydroorotate <-> H+ + N-Carbamoyl-L-aspartate in the cytosol. Dihydroorotase (EC 3.5.2.3), no gene assigned.
- UTP + H2O_H2O + ATP + L-Glutamine -> 2 H+ + CTP + L-Glutamate_C5H9NO4 + Phosphate_H3O4P + ADP_C10H15N5O10P2 in the cytosol. CTP synthase (glutamine) (EC 6.3.4.2), no gene assigned.
- L-Aspartate + Carbamoyl phosphate -> H+ + N-Carbamoyl-L-aspartate + Phosphate_H3O4P in the cytosol. Aspartate carbamoyltransferase (EC 2.1.3.2), no gene assigned.